Pentose and glucuronate interconversions - Sulfolobus acidocaldarius Ron12/I
KEGG pathway sacr00040
Organism: Sulfolobus acidocaldarius Ron12/I (Prokaryotes > Archaea > Thermoproteota > Sulfolobus)
Genes are placed on KEGG's reference pathway by orthology. The organism may not use every step.
Only part of this genome's gene assignments is listed here.
Class: Metabolism > Carbohydrate metabolism

## Reactions
- 2-Dehydro-3-deoxy-D-xylonate => 2,5-Dioxopentanoate. 2-Dehydro-3-deoxy-D-xylonate <=> 2,5-Dioxopentanoate + H2O (R09186, EC 4.2.1.141). Catalysed by 2-dehydro-3-deoxy-D-arabinonate dehydratase: SacRon12I_09590.
